One subsystem of AGORA2 Helicobacter pylori Hp P 3, a genome-scale metabolic model of Helicobacter pylori Hp P 3, version 2.01: 6 reactions and 7 genes.
Reactions are grouped by the subsystem they have in other AGORA2 strains.

reaction | equation | compartment | EC | gene rule | PMID
L-arabinose isomerase | L-arabinose <=> L-Ribulose | cytoplasm | 5.3.1.4 | AYS23_RS00610 | -
2-dehydro-3-deoxygluconokinase | 2-Dehydro-3-deoxy-D-gluconate + ATP => 2-Dehydro-3-deoxy-D-gluconate 6-phosphate + ADP + H+ | cytoplasm | 2.7.1.178, 2.7.1.45 | AYS23_RS04955 | -
D ribose aldose ketose isomerase | D-ribose <=> D-ribulose | cytoplasm | - | AYS23_RS06770 | -
D-Galactono-1,4-lactone hydroxyacylhydrolase | gamma-D-Galactonolactone + H2O <=> D-Galactonate + H+ | cytoplasm | - | WP_000173922.1 | -
L-ribulose-5-phosphate 3-epimerase | L-Ribulose 5-phosphate <=> L-Xylulose 5-phosphate | cytoplasm | - | 992074.3.1642_38.peg | -
xylose isomerase | aldehydo-D-xylose <=> D-xylulose | cytoplasm | 5.3.1.5 | WP_000957658.1 or AYS23_RS06150 | -

Subsystem: Pentose and glucuronate interconversions